# Two-component system - Dietzia sp. oral taxon 368
KEGG pathway dit02020
Organism: Dietzia sp. oral taxon 368 (Prokaryotes > Bacteria > Actinomycetota > Dietzia)
The steps and any description are KEGG's general ones. This genome's genes are matched to them by orthology.
Class: Environmental Information Processing > Signal transduction

Interactions and regulation (reference wiring, genes placed by orthology)
  Orthophosphate is linked to C3V38_03165 [senX3] (relation type not given).
  C3V38_03165 [senX3] activates C3V38_03160 [regX3] by phosphorylation.
  C3V38_03160 [regX3] induces expression of pstS and C3V38_03165 [senX3].
  C3V38_01100 [mprB] activates C3V38_01105 [mprA] by phosphorylation.
  C3V38_01105 [mprA] induces expression of C3V38_01095 [pepD].
  C3V38_10690 [mtrB] activates C3V38_10685 [mtrA] by phosphorylation.
  C3V38_10685 [mtrA] induces expression of C3V38_06425 [dnaA].
  C3V38_15070 [glnD] activates C3V38_15075 [glnB].

Genes
  C3V38_03680: alkaline phosphatase [K01113; EC 3.1.3.1]
  C3V38_03165: two-component sensor histidine kinase [K07768; EC 2.7.13.3]
  C3V38_03160: DNA-binding response regulator [K07776]
  pstS (C3V38_09805): phosphate ABC transporter substrate-binding protein PstS [K02040]
  C3V38_14045: cytochrome B [K02259; EC 1.17.99.9]
  C3V38_01100: sensor histidine kinase [K07653; EC 2.7.13.3]
  C3V38_01105: DNA-binding response regulator [K07669]
  C3V38_01095: serine protease [K08372; EC 3.4.21.-]
  C3V38_10690: two-component sensor histidine kinase [K07654; EC 2.7.13.3]
  C3V38_10685: DNA-binding response regulator [K07670]
  C3V38_06425: chromosomal replication initiator protein DnaA [K02313]
  C3V38_10350: metal ABC transporter substrate-binding protein [K11601]
  C3V38_10345: metal ABC transporter ATP-binding protein [K11603; EC 7.2.2.5]
  C3V38_10340: metal ABC transporter permease [K11602]
  C3V38_15685: CoA ester lyase [K01644; EC 4.1.3.34]
  C3V38_01165: CoA ester lyase [K01644; EC 4.1.3.34]
  C3V38_01430: CoA ester lyase [K01644; EC 4.1.3.34]
  C3V38_02340: sensor histidine kinase [K07778; EC 2.7.13.3]
  C3V38_05015: Flp family type IVb pilin [K02651]
  C3V38_05035: hypothetical protein [K02279]
  C3V38_05040: hypothetical protein [K02282]
  C3V38_05045: pilus assembly protein CpaF [K02283; EC 7.4.2.8]
  C3V38_08630: ATPase [K02283; EC 7.4.2.8]
  C3V38_05050: type II secretion system protein F [K12510]
  C3V38_05055: secretion system protein [K12511]
  C3V38_15070: [protein-PII] uridylyltransferase [K00990; EC 2.7.7.59]
  C3V38_15075: P-II family nitrogen regulator [K04751]
  C3V38_08310: glutamine synthetase [K01915; EC 6.3.1.2]
  glnA (C3V38_11855): type I glutamate--ammonia ligase [K01915; EC 6.3.1.2]
  glnA (C3V38_11890): type I glutamate--ammonia ligase [K01915; EC 6.3.1.2]
  C3V38_09345: acetyl-CoA acetyltransferase [K00626; EC 2.3.1.9]
  C3V38_09405: steroid 3-ketoacyl-CoA thiolase [K00626; EC 2.3.1.9]
  C3V38_09425: acetyl-CoA acetyltransferase [K00626; EC 2.3.1.9]
  C3V38_15460: acetyl-CoA C-acyltransferase [K00626; EC 2.3.1.9]
  C3V38_00490: acetyl-CoA acetyltransferase [K00626; EC 2.3.1.9]
  C3V38_03935: acetyl-CoA C-acyltransferase [K00626; EC 2.3.1.9]
  C3V38_09950: acetyl-CoA acetyltransferase [K00626; EC 2.3.1.9]
  C3V38_08570: Crp/Fnr family transcriptional regulator [K10914]
  C3V38_05375: glutaminase [K01425; EC 3.5.1.2]
  glsA (C3V38_08960): glutaminase A [K01425; EC 3.5.1.2]
  C3V38_11795: low molecular weight phosphotyrosine protein phosphatase [K25307; EC 3.1.3.48]
  C3V38_02195: protein-tyrosine-phosphatase [K25307; EC 3.1.3.48]
